Pathway: Microbial metabolism in diverse environments - Myxococcus sp. MxC21-1 (part 2 of 2)
KEGG pathway myx01120
Organism: Myxococcus sp. MxC21-1 (Prokaryotes > Bacteria > Myxococcota > Myxococcus)
Projected from a reference pathway through KEGG orthologs, so not all of it need apply to this organism.

Further reactions:
Oxaloacetate <=> Phosphoenolpyruvate. ITP + Oxaloacetate <=> IDP + Phosphoenolpyruvate + CO2 (R00726, EC 4.1.1.32). Catalysed by phosphoenolpyruvate carboxykinase (GTP): QEG98_07060.
L-Glutamate <=> L-Glutamine. 2 L-Glutamate + NADP+ <=> L-Glutamine + 2-Oxoglutarate + NADPH + H+ (R00114, EC 1.4.1.13). Catalysed by glutamate synthase (NADPH) small chain: QEG98_20960.
L-Glutamate <=> 2-Oxoglutarate. L-Glutamate + NAD+ + H2O <=> 2-Oxoglutarate + Ammonia + NADH + H+ (R00243, EC 1.4.1.3). Catalysed by glutamate dehydrogenase (NAD(P)+): QEG98_23165, QEG98_32275.
2-Oxoglutarate <=> Succinyl-CoA. 2-Oxoglutarate + CoA + NAD+ <=> Succinyl-CoA + CO2 + NADH + H+ (R08549, EC 1.2.1.105). Catalysed by 2-oxoglutarate dehydrogenase E1 component: QEG98_33190; dihydrolipoyl dehydrogenase: lpdA; 2-oxoglutarate dehydrogenase E2 component (dihydrolipoamide succinyltransferase): odhB (QEG98_33195).
L-Glutamate <=> L-Glutamyl-tRNA(Glu). tRNA(Glu) + L-Glutamate + ATP <=> L-Glutamyl-tRNA(Glu) + Diphosphate + AMP (R05578, EC 6.1.1.17). Catalysed by glutamyl-tRNA synthetase: gluQRS (QEG98_07100), gltX (QEG98_14195).
(S)-4-Amino-5-oxopentanoate <=> 5-Aminolevulinate. 5-Aminolevulinate <=> (S)-4-Amino-5-oxopentanoate (R02272, EC 5.4.3.8). Catalysed by glutamate-1-semialdehyde 2,1-aminomutase: hemL (QEG98_02430).
5-Aminolevulinate <=> Porphobilinogen. 2 5-Aminolevulinate <=> Porphobilinogen + 2 H2O (R00036, EC 4.2.1.24). Catalysed by porphobilinogen synthase: hemB (QEG98_21965).
Uroporphyrinogen III <=> Precorrin 2. 2 S-Adenosyl-L-methionine + Uroporphyrinogen III <=> 2 S-Adenosyl-L-homocysteine + Precorrin 2 (R03194, EC 2.1.1.107). Catalysed by uroporphyrin-III C-methyltransferase: cobA (QEG98_12350).
Isocitrate <=> Glyoxylate. Isocitrate <=> Succinate + Glyoxylate (R00479, EC 4.1.3.1). Catalysed by isocitrate/methylisocitrate lyase: aceA (QEG98_35945).
Isocitrate <=> 2-Oxoglutarate. Isocitrate + NAD+ <=> 2-Oxoglutarate + CO2 + NADH + H+ (R00709, EC 1.1.1.41). Catalysed by isocitrate dehydrogenase (NAD+): QEG98_35405.
3-Phospho-D-glycerate <=> 3-Phosphonooxypyruvate. 3-Phospho-D-glycerate + NAD+ <=> 3-Phosphonooxypyruvate + NADH + H+ (R01513, EC 1.1.1.95). Catalysed by D-3-phosphoglycerate dehydrogenase / 2-oxoglutarate reductase: serA (QEG98_35505).
D-Fructose 6-phosphate <=> D-Fructose 1,6-bisphosphate. Diphosphate + D-Fructose 6-phosphate <=> Orthophosphate + D-Fructose 1,6-bisphosphate (R00764, EC 2.7.1.90). Catalysed by ATP-dependent phosphofructokinase / diphosphate-dependent phosphofructokinase: QEG98_21430, QEG98_35600.
D-Ribose 5-phosphate <=> 5-Phospho-alpha-D-ribose 1-diphosphate. ATP + D-Ribose 5-phosphate <=> AMP + 5-Phospho-alpha-D-ribose 1-diphosphate (R01049, EC 2.7.6.1). Catalysed by ribose-phosphate pyrophosphokinase: QEG98_27535.
L-Serine <=> O-Acetyl-L-serine. L-Serine + Acetyl-CoA <=> O-Acetyl-L-serine + CoA (R00586, EC 2.3.1.30). Catalysed by serine O-acetyltransferase: QEG98_08835, QEG98_17500, QEG98_41665.
Hydrogen sulfide + O-Acetyl-L-serine <=> Acetate + L-Cysteine. O-Acetyl-L-serine + Hydrogen sulfide <=> L-Cysteine + Acetate (R00897, EC 2.5.1.47). Catalysed by cysteine synthase: QEG98_05715, cysK (QEG98_08830), QEG98_22260.
L-Serine <=> 5,10-Methylenetetrahydromethanopterin. L-Serine + 5,6,7,8-Tetrahydromethanopterin <=> 5,10-Methylenetetrahydromethanopterin + Glycine + H2O (R09099, EC 2.1.2.1). Catalysed by glycine hydroxymethyltransferase: QEG98_24795.
2-Phospho-D-glycerate <=> 3-Phospho-D-glycerate (R01518, EC 5.4.2.11, 5.4.2.12). Catalysed by 2,3-bisphosphoglycerate-dependent phosphoglycerate mutase: QEG98_30350; 2,3-bisphosphoglycerate-independent phosphoglycerate mutase: gpmI (QEG98_06935); 2,3-bisphosphoglycerate-dependent phosphoglycerate mutase: QEG98_13625.
alpha-D-Glucose 6-phosphate <=> beta-D-Fructose 6-phosphate (R02740, EC 5.3.1.9). Catalysed by glucose-6-phosphate isomerase: QEG98_38585.
Formate <=> CO2. Formate + NAD+ <=> H+ + CO2 + NADH (R00519, EC 1.17.1.9). Catalysed by formate dehydrogenase major subunit: fdh (QEG98_20610); formate dehydrogenase iron-sulfur subunit: QEG98_20615.
S-(Hydroxymethyl)glutathione <=> S-Formylglutathione. S-(Hydroxymethyl)glutathione + NAD+ <=> S-Formylglutathione + NADH + H+ (R06983, EC 1.1.1.284). Catalysed by S-(hydroxymethyl)glutathione dehydrogenase / alcohol dehydrogenase: QEG98_39680.
S-Formylglutathione <=> Formate. S-Formylglutathione + H2O <=> Formate + Glutathione (R00527, EC 3.1.2.12). Catalysed by S-formylglutathione hydrolase: fghA (QEG98_39675).
D-Gluconic acid <=> 6-Phospho-D-gluconate. ATP + D-Gluconic acid <=> ADP + 6-Phospho-D-gluconate (R01737, EC 2.7.1.12). Catalysed by gluconokinase: QEG98_03615.
D-Gluconic acid <=> 2-Keto-D-gluconic acid. D-Gluconic acid + FAD <=> 2-Keto-D-gluconic acid + FADH2 (R01741, EC 1.1.99.3). Catalysed by gluconate 2-dehydrogenase gamma chain: QEG98_07430.
L-Aspartate 4-semialdehyde <=> (2S,4S)-4-Hydroxy-2,3,4,5-tetrahydrodipicolinate. L-Aspartate 4-semialdehyde + Pyruvate <=> (2S,4S)-4-Hydroxy-2,3,4,5-tetrahydrodipicolinate + H2O (R10147, EC 4.3.3.7). Catalysed by 4-hydroxy-tetrahydrodipicolinate synthase: dapA (QEG98_32580).
L-2,4-Diaminobutanoate <=> 1,3-Diaminopropane. L-2,4-Diaminobutanoate <=> 1,3-Diaminopropane + CO2 (R07650, EC 4.1.1.86). Catalysed by L-2,4-diaminobutyrate decarboxylase: QEG98_37885.
3-Hydroxypimeloyl-CoA <=> 3-Oxopimeloyl-CoA. 3-Hydroxypimeloyl-CoA + NAD+ <=> 3-Oxopimeloyl-CoA + NADH + H+ (R05305, EC 1.1.1.35). Catalysed by 3-hydroxyacyl-CoA dehydrogenase / enoyl-CoA hydratase / 3-hydroxybutyryl-CoA epimerase: fadJ, QEG98_39130; 3-hydroxyacyl-CoA dehydrogenase: QEG98_27855.
3-Oxopimeloyl-CoA <=> Glutaryl-CoA. 3-Oxopimeloyl-CoA + CoA <=> Glutaryl-CoA + Acetyl-CoA (R05586, EC 2.3.1.16). Catalysed by acetyl-CoA acyltransferase: fadI.
Xanthine <=> Urate. Xanthine + NAD+ + H2O <=> Urate + NADH + H+ (R02103, EC 1.17.1.4). Catalysed by xanthine dehydrogenase small subunit: xdhA (QEG98_16850); xanthine dehydrogenase large subunit: QEG98_16840.
Ammonia <=> L-Glutamine. ATP + L-Glutamate + Ammonia <=> ADP + Orthophosphate + L-Glutamine (R00253, EC 6.3.1.2). Catalysed by glutamine synthetase: QEG98_05265, QEG98_30920.
Acrylic acid <=> Propenoyl-CoA. Acetyl-CoA + Acrylic acid <=> Acetate + Propenoyl-CoA (R05509, EC 2.8.3.12). Catalysed by glutaconate CoA-transferase, subunit A: QEG98_22820; glutaconate CoA-transferase, subunit B: QEG98_22825.
Acrylic acid <=> Acrylamide. Acrylic acid + Ammonia <=> Acrylamide + H2O (R05551, EC 3.5.1.4). Catalysed by amidase: QEG98_19110, QEG98_35595.
O-Succinyl-L-homoserine + Hydrogen sulfide <=> L-Homocysteine + Succinate (R01288, EC 2.5.1.48). Catalysed by cystathionine gamma-synthase: QEG98_05595.
Hydrogen sulfide <=> Polysulfide. n Hydrogen sulfide + n Quinone <=> Polysulfide + n Hydroquinone (R10152, EC 1.8.5.4). Catalysed by sulfide:quinone oxidoreductase: QEG98_01020.
Thiosulfate <=> Sulfite. Thiosulfate + Cyanide ion <=> Sulfite + Thiocyanate (R01931, EC 2.8.1.1). Catalysed by thiosulfate sulfurtransferase: QEG98_01170, QEG98_23085.
D-Glucose 1-phosphate <=> UDP-glucose. UTP + D-Glucose 1-phosphate <=> Diphosphate + UDP-glucose (R00289, EC 2.7.7.9). Catalysed by UTP--glucose-1-phosphate uridylyltransferase: galU (QEG98_07945).
UDP-glucose <=> UDP-glucuronate. UDP-glucose + H2O + 2 NAD+ <=> UDP-glucuronate + 2 NADH + 2 H+ (R00286, EC 1.1.1.22). Catalysed by UDPglucose 6-dehydrogenase: QEG98_06045, QEG98_09310.
(R)-Lactate <=> Pyruvate. (R)-Lactate + NAD+ <=> Pyruvate + NADH + H+ (R00704, EC 1.1.1.28). Catalysed by D-lactate dehydrogenase: QEG98_40110.
Ethanol <=> Acetaldehyde. Ethanol + NADP+ <=> Acetaldehyde + NADPH + H+ (R00746, EC 1.1.1.2). Catalysed by alcohol dehydrogenase (NADP+): QEG98_34505, QEG98_40955.
Ethanol <=> Acetaldehyde. Ethanol + NAD+ <=> Acetaldehyde + NADH + H+ (R00754, EC 1.1.1.1). Catalysed by S-(hydroxymethyl)glutathione dehydrogenase / alcohol dehydrogenase: QEG98_39680; alcohol dehydrogenase, propanol-preferring: QEG98_02770; alcohol / (R,R)-butanediol / aldehyde dehydrogenase: QEG98_37985.
D-Fructose 1-phosphate <=> Glycerone phosphate. D-Fructose 1-phosphate <=> Glycerone phosphate + D-Glyceraldehyde (R02568, EC 4.1.2.13). Catalysed by fructose-bisphosphate aldolase, class I: QEG98_19995.
D-Glucose 1-phosphate <=> alpha-D-Glucose. D-Glucose 1-phosphate + H2O <=> alpha-D-Glucose + Orthophosphate (R00947, EC 3.1.3.10). Catalysed by glucose-1-phosphatase: QEG98_05045.
beta-D-Glucose <=> beta-D-Glucose 6-phosphate. ATP + beta-D-Glucose <=> ADP + beta-D-Glucose 6-phosphate (R01600, EC 2.7.1.2). Catalysed by glucokinase: QEG98_05995.
alpha-D-Glucose <=> alpha-D-Glucose 6-phosphate. ATP + alpha-D-Glucose <=> ADP + alpha-D-Glucose 6-phosphate (R01786, EC 2.7.1.2). Catalysed by glucokinase: QEG98_05995.
D-Glucose 1-phosphate <=> alpha-D-Glucose 6-phosphate (R00959, EC 5.4.2.2). Catalysed by phosphoglucomutase: pgm (QEG98_26560); phosphomannomutase / phosphoglucomutase: QEG98_36280.
Butanoyl-CoA <=> Crotonoyl-CoA. Butanoyl-CoA + FAD <=> FADH2 + Crotonoyl-CoA (R01175, EC 1.3.8.1). Catalysed by butyryl-CoA dehydrogenase: QEG98_20295.
Benzoyl phosphate <=> Benzoate. Benzoyl phosphate + H2O <=> Benzoate + Orthophosphate (R01421, EC 3.6.1.7). Catalysed by acylphosphatase: QEG98_30960.
Cholesterol <=> Cholest-4-en-3-one. Cholesterol + Oxygen <=> Cholest-4-en-3-one + Hydrogen peroxide (R01459, EC 1.1.3.6). Catalysed by cholesterol oxidase: QEG98_08450, QEG98_20430, QEG98_26820, QEG98_28545.
L-Homoserine <=> O-Phospho-L-homoserine. ATP + L-Homoserine <=> ADP + O-Phospho-L-homoserine (R01771, EC 2.7.1.39). Catalysed by homoserine kinase type II: QEG98_13345.
O-Phospho-L-homoserine <=> L-Threonine. O-Phospho-L-homoserine + H2O <=> L-Threonine + Orthophosphate (R01466, EC 4.2.3.1). Catalysed by threonine synthase: thrC (QEG98_18260).
4-Hydroxyphenylacetate <=> 3,4-Dihydroxyphenylacetate. 4-Hydroxyphenylacetate + Oxygen + NADH + H+ <=> 3,4-Dihydroxyphenylacetate + NAD+ + H2O (R02698, EC 1.14.14.9). Catalysed by flavin reductase (NADH): QEG98_26065.
N-Succinyl-LL-2,6-diaminoheptanedioate <=> LL-2,6-Diaminoheptanedioate. N-Succinyl-LL-2,6-diaminoheptanedioate + H2O <=> Succinate + LL-2,6-Diaminoheptanedioate (R02734, EC 3.5.1.18). Catalysed by succinyl-diaminopimelate desuccinylase: QEG98_01525.
LL-2,6-Diaminoheptanedioate <=> meso-2,6-Diaminoheptanedioate (R02735, EC 5.1.1.7). Catalysed by diaminopimelate epimerase: dapF (QEG98_27445).
meso-2,6-Diaminoheptanedioate <=> L-Lysine. meso-2,6-Diaminoheptanedioate <=> L-Lysine + CO2 (R00451, EC 4.1.1.20). Catalysed by diaminopimelate decarboxylase: QEG98_12450, lysA (QEG98_32585).
L-Fuculose 1-phosphate <=> (S)-Lactaldehyde + Glycerone phosphate. L-Fuculose 1-phosphate <=> Glycerone phosphate + (S)-Lactaldehyde (R02262, EC 4.1.2.17). Catalysed by L-fuculose-phosphate aldolase: QEG98_35630.
D-Allose 6-phosphate <=> D-Allulose 6-phosphate (R09030, EC 5.3.1.6). Catalysed by ribose 5-phosphate isomerase B: rpiB.
Geranoyl-CoA <=> 3-(4-Methylpent-3-en-1-yl)pent-2-enedioyl-CoA. ATP + Geranoyl-CoA + HCO3- <=> ADP + Orthophosphate + 3-(4-Methylpent-3-en-1-yl)pent-2-enedioyl-CoA (R03494, EC 6.4.1.5). Catalysed by geranyl-CoA carboxylase alpha subunit: QEG98_00430; geranyl-CoA carboxylase beta subunit: QEG98_00425.
3-Hydroxy-3-(4-methylpent-3-en-1-yl)glutaryl-CoA <=> 7-Methyl-3-oxo-6-octenoyl-CoA. 3-Hydroxy-3-(4-methylpent-3-en-1-yl)glutaryl-CoA <=> 7-Methyl-3-oxo-6-octenoyl-CoA + Acetate (R08090, EC 4.1.3.4). Catalysed by hydroxymethylglutaryl-CoA lyase: QEG98_20050.
7-Methyl-3-oxo-6-octenoyl-CoA <=> 5-Methylhex-4-enoyl-CoA + Acetyl-CoA. 7-Methyl-3-oxo-6-octenoyl-CoA + CoA <=> 5-Methylhex-4-enoyl-CoA + Acetyl-CoA (R08091, EC 2.3.1.16). Catalysed by acetyl-CoA acyltransferase: fadI.
(2E)-5-Methylhexa-2,4-dienoyl-CoA <=> 3-Hydroxy-5-methylhex-4-enoyl-CoA. (2E)-5-Methylhexa-2,4-dienoyl-CoA + H2O <=> 3-Hydroxy-5-methylhex-4-enoyl-CoA (R08093, EC 4.2.1.17). Catalysed by 3-hydroxyacyl-CoA dehydrogenase / enoyl-CoA hydratase / 3-hydroxybutyryl-CoA epimerase: fadJ, QEG98_39130.
3-Hydroxy-5-methylhex-4-enoyl-CoA <=> 5-Methyl-3-oxo-4-hexenoyl-CoA. 3-Hydroxy-5-methylhex-4-enoyl-CoA + NAD+ <=> 5-Methyl-3-oxo-4-hexenoyl-CoA + NADH + H+ (R08094, EC 1.1.1.35). Catalysed by 3-hydroxyacyl-CoA dehydrogenase / enoyl-CoA hydratase / 3-hydroxybutyryl-CoA epimerase: fadJ, QEG98_39130.
5-Methyl-3-oxo-4-hexenoyl-CoA <=> 3-Methylcrotonyl-CoA. 5-Methyl-3-oxo-4-hexenoyl-CoA + CoA <=> 3-Methylcrotonyl-CoA + Acetyl-CoA (R08095, EC 2.3.1.16). Catalysed by acetyl-CoA acyltransferase: fadI.
O-Phospho-L-serine <=> 3-Phosphonooxypyruvate. O-Phospho-L-serine + 2-Oxoglutarate <=> 3-Phosphonooxypyruvate + L-Glutamate (R04173, EC 2.6.1.52). Catalysed by phosphoserine aminotransferase: serC (QEG98_26850).
2,3,4,5-Tetrahydrodipicolinate <=> N-Succinyl-2-L-amino-6-oxoheptanedioate. Succinyl-CoA + 2,3,4,5-Tetrahydrodipicolinate + H2O <=> CoA + N-Succinyl-2-L-amino-6-oxoheptanedioate (R04365, EC 2.3.1.117). Catalysed by 2,3,4,5-tetrahydropyridine-2,6-dicarboxylate N-succinyltransferase: QEG98_37860.
N-Succinyl-LL-2,6-diaminoheptanedioate <=> N-Succinyl-2-L-amino-6-oxoheptanedioate. N-Succinyl-LL-2,6-diaminoheptanedioate + 2-Oxoglutarate <=> N-Succinyl-2-L-amino-6-oxoheptanedioate + L-Glutamate (R04475, EC 2.6.1.17). Catalysed by acetylornithine/N-succinyldiaminopimelate aminotransferase: QEG98_16130; N-succinyldiaminopimelate aminotransferase: QEG98_20040.
Chloroacetaldehyde <=> Chloroacetic acid. Chloroacetaldehyde + NAD+ + H2O <=> Chloroacetic acid + NADH + H+ (R05286, EC 1.2.1.3). Catalysed by aldehyde dehydrogenase (NAD+): QEG98_03660, QEG98_03665, QEG98_39125.
trans-3-Chloro-2-propene-1-ol <=> trans-3-Chloroallyl aldehyde. trans-3-Chloro-2-propene-1-ol + NAD+ <=> trans-3-Chloroallyl aldehyde + NADH + H+ (R05233, EC 1.1.1.1). Catalysed by S-(hydroxymethyl)glutathione dehydrogenase / alcohol dehydrogenase: QEG98_39680; alcohol dehydrogenase, propanol-preferring: QEG98_02770.
trans-3-Chloroallyl aldehyde <=> trans-3-Chloroacrylic acid. trans-3-Chloroallyl aldehyde + H2O <=> trans-3-Chloroacrylic acid + 2 H+ (R05237, EC 1.2.1.3). Catalysed by aldehyde dehydrogenase (NAD+): QEG98_03660, QEG98_03665, QEG98_39125.
cis-3-Chloro-2-propene-1-ol <=> cis-3-Chloroallyl aldehyde. cis-3-Chloro-2-propene-1-ol + NAD+ <=> cis-3-Chloroallyl aldehyde + NADH + H+ (R05234, EC 1.1.1.1). Catalysed by S-(hydroxymethyl)glutathione dehydrogenase / alcohol dehydrogenase: QEG98_39680; alcohol dehydrogenase, propanol-preferring: QEG98_02770.
cis-3-Chloroallyl aldehyde <=> cis-3-Chloroacrylic acid. cis-3-Chloroallyl aldehyde + H2O <=> cis-3-Chloroacrylic acid + 2 H+ (R05238, EC 1.2.1.3). Catalysed by aldehyde dehydrogenase (NAD+): QEG98_03660, QEG98_03665, QEG98_39125.
Benzoylacetyl-CoA <=> Benzoyl-CoA. Benzoylacetyl-CoA + CoA <=> Benzoyl-CoA + Acetyl-CoA (R05506, EC 2.3.1.16). Catalysed by acetyl-CoA acyltransferase: fadI.
3-(3-Hydroxyphenyl)propanoic acid <=> 3-(2,3-Dihydroxyphenyl)propanoate. 3-(3-Hydroxyphenyl)propanoic acid + Oxygen + NADH + H+ <=> 3-(2,3-Dihydroxyphenyl)propanoate + H2O + NAD+ (R06786, EC 1.14.13.127). Catalysed by 3-(3-hydroxy-phenyl)propionate hydroxylase: QEG98_08955, QEG98_18945, QEG98_40945.
Phenylpropanoate <=> cis-3-(Carboxy-ethyl)-3,5-cyclo-hexadiene-1,2-diol. Phenylpropanoate + Oxygen + NADH + H+ <=> cis-3-(Carboxy-ethyl)-3,5-cyclo-hexadiene-1,2-diol + NAD+ (R06782, EC 1.14.12.19). Catalysed by 3-phenylpropionate/trans-cinnamate dioxygenase subunit alpha: QEG98_21635; 3-phenylpropionate/trans-cinnamate dioxygenase ferredoxin component: QEG98_14670.
Trimethylamine N-oxide <=> Trimethylamine. Trimethylamine + NADPH + H+ + Oxygen <=> Trimethylamine N-oxide + NADP+ + H2O (R05623, EC 1.14.13.148). Catalysed by trimethylamine monooxygenase: QEG98_02965.
Ferulate <=> Feruloyl-CoA. Ferulate + CoA + ATP <=> Feruloyl-CoA + Products of ATP breakdown (R05744, EC 6.2.1.34). Catalysed by trans-feruloyl-CoA synthase: QEG98_01295.
1-Hydroxymethylnaphthalene <=> 1-Naphthaldehyde. 1-Hydroxymethylnaphthalene + NAD+ <=> 1-Naphthaldehyde + NADH + H+ (R06917, EC 1.1.1.1). Catalysed by S-(hydroxymethyl)glutathione dehydrogenase / alcohol dehydrogenase: QEG98_39680; alcohol dehydrogenase, propanol-preferring: QEG98_02770.
(2-Naphthyl)methanol <=> 2-Naphthaldehyde. (2-Naphthyl)methanol + NAD+ <=> 2-Naphthaldehyde + NADH + H+ (R06927, EC 1.1.1.1). Catalysed by S-(hydroxymethyl)glutathione dehydrogenase / alcohol dehydrogenase: QEG98_39680; alcohol dehydrogenase, propanol-preferring: QEG98_02770.
2-Phenylacetamide <=> Phenylacetic acid. 2-Phenylacetamide + H2O <=> Phenylacetic acid + Ammonia (R02540, EC 3.5.1.4). Catalysed by amidase: QEG98_19110, QEG98_35595.
Benzamide <=> Benzoate. Benzamide + H2O <=> Benzoate + Ammonia (R05590, EC 3.5.1.4). Catalysed by amidase: QEG98_19110, QEG98_35595.
Links (R)-(+)-Citronellal and Citronellate. (R)-(+)-Citronellal + NAD+ + H2O <=> Citronellate + NADH + H+ (R08087, EC 1.2.1.-). Catalysed by citronellol/citronellal dehydrogenase: QEG98_00410; citronellol/citronellal dehydrogenase: QEG98_40890.
Citronellyl-CoA <=> Geranoyl-CoA. Citronellyl-CoA + Acceptor <=> Geranoyl-CoA + Reduced acceptor (R08089, EC 1.3.99.-). Catalysed by citronellyl-CoA dehydrogenase: QEG98_15850.
Links (S)-(-)-Citronellal and Citronellate. (S)-(-)-Citronellal + NAD+ + H2O <=> Citronellate + NADH + H+ (R08096, EC 1.2.1.-). Catalysed by citronellol/citronellal dehydrogenase: QEG98_00410; citronellol/citronellal dehydrogenase: QEG98_40890.
Links beta-Citronellol and (R)-(+)-Citronellal. beta-Citronellol + NAD+ <=> (R)-(+)-Citronellal + NADH + H+ (R10125, EC 1.1.1.-). Catalysed by citronellol/citronellal dehydrogenase: QEG98_00410; citronellol/citronellal dehydrogenase: QEG98_40890.
Links (-)-Citronellol and (S)-(-)-Citronellal. (-)-Citronellol + NAD+ <=> (S)-(-)-Citronellal + NADH + H+ (R10126, EC 1.1.1.-). Catalysed by citronellol/citronellal dehydrogenase: QEG98_00410; citronellol/citronellal dehydrogenase: QEG98_40890.
3,24-Dioxocholest-4-en-26-oyl-CoA <=> 3-Oxochol-4-en-24-oyl-CoA. 3,24-Dioxocholest-4-en-26-oyl-CoA + CoA <=> 3-Oxochol-4-en-24-oyl-CoA + Propanoyl-CoA (R13467, EC 2.3.1.16). Catalysed by acetyl-CoA acyltransferase: fadI.
3,22-Dioxochol-4-en-24-oyl-CoA <=> 3-Oxopregnene-20-carboxyl-CoA. 3,22-Dioxochol-4-en-24-oyl-CoA + CoA <=> 3-Oxopregnene-20-carboxyl-CoA + Acetyl-CoA (R13471, EC 2.3.1.16). Catalysed by acetyl-CoA acyltransferase: fadI.
3-[(3aS,4S,5R,7aS)-5-Hydroxy-7a-methyl-1-oxooctahydro-1H-inden-4-yl]-3-oxopropanoyl-CoA <=> (3aS,4S,5R,7aS)-5-Hydroxy-7a-methyl-1-oxooctahydro-1H-indene-4-carboxyl-CoA + Acetyl-CoA. 3-[(3aS,4S,5R,7aS)-5-Hydroxy-7a-methyl-1-oxooctahydro-1H-inden-4-yl]-3-oxopropanoyl-CoA + CoA <=> (3aS,4S,5R,7aS)-5-Hydroxy-7a-methyl-1-oxooctahydro-1H-indene-4-carboxyl-CoA + Acetyl-CoA (R13479, EC 2.3.1.16). Catalysed by acetyl-CoA acyltransferase: fadI.
9-Carboxy-6-methyl-3,7-dioxononanoyl-CoA <=> 7-Carboxy-4-methyl-5-oxoheptanoyl-CoA. 9-Carboxy-6-methyl-3,7-dioxononanoyl-CoA + CoA <=> 7-Carboxy-4-methyl-5-oxoheptanoyl-CoA + Acetyl-CoA (R13483, EC 2.3.1.16). Catalysed by acetyl-CoA acyltransferase: fadI.

Other genes on the map:
QEG98_15825: CaiB/BaiF CoA-transferase family protein [K01796; EC 5.1.99.4]
QEG98_27190: 2Fe-2S iron-sulfur cluster-binding protein [K04755]
QEG98_00205: glucose 1-dehydrogenase [K22969; EC 1.1.1.47]
QEG98_34635: glucose 1-dehydrogenase [K22969; EC 1.1.1.47]

Modules complete in this genome:
Pentose phosphate pathway, non-oxidative phase, fructose-6P => ribose-5P (M00007)
Assimilatory sulfate reduction, sulfate => H2S (M00176)
CAM (Crassulacean acid metabolism), dark (M00168)

Related pathways:
Glycolysis / Gluconeogenesis; Citrate cycle (TCA cycle); Pentose phosphate pathway; Fructose and mannose metabolism; Ascorbate and aldarate metabolism; Purine metabolism; Glycine, serine and threonine metabolism; Lysine biosynthesis; Lysine degradation; Tyrosine metabolism; Phenylalanine metabolism; Chlorocyclohexane and chlorobenzene degradation; Benzoate degradation; Fluorobenzoate degradation; Inositol phosphate metabolism; Pyruvate metabolism; Toluene degradation; Chloroalkane and chloroalkene degradation; Naphthalene degradation; Aminobenzoate degradation; Glyoxylate and dicarboxylate metabolism; Styrene degradation; Methane metabolism; Carbon fixation by Calvin cycle; Other carbon fixation pathways; Vitamin B6 metabolism; Nicotinate and nicotinamide metabolism; Pinene, camphor and geraniol degradation; Nitrogen metabolism; Sulfur metabolism; Caprolactam degradation
